Pentose phosphate pathway in Sinorhizobium meliloti 1021
Subsystem of Sinorhizobium meliloti 1021 SEED model (ModelSEED/ProjectNotebooks), a genome-scale metabolic model of Sinorhizobium meliloti 1021. It holds 5 reactions and 9 genes.

1. Sedoheptulose-7-phosphate:D-glyceraldehyde-3-phosphate, EC 2.2.1.1
   Glyceraldehyde3-phosphate + Sedoheptulose7-phosphate ⇌ ribose-5-phosphate + D-Xylulose5-phosphate  (cytosol)
   Genes: (peg.2991 and peg.2992) or (peg.3864) or (peg.4056) or (peg.4828)

2. D-Fructose 6-phosphate:D-glyceraldehyde-3-phosphate glycolaldehyde, EC 2.2.1.1
   D-fructose-6-phosphate + Glyceraldehyde3-phosphate ⇌ D-Xylulose5-phosphate + D-Erythrose4-phosphate  (cytosol)
   Genes: (peg.2991 and peg.2992) or (peg.3864) or (peg.4056) or (peg.4828)

3. D-Ribulose-5-phosphate 3-epimerase, EC 5.1.3.1
   D-Ribulose5-phosphate ⇌ D-Xylulose5-phosphate  (cytosol)
   Genes: (peg.3050) or (peg.4823)

4. Sedoheptulose-7-phosphate:D-glyceraldehyde-3-phosphate, EC 2.2.1.2
   Glyceraldehyde3-phosphate + Sedoheptulose7-phosphate ⇌ D-fructose-6-phosphate + D-Erythrose4-phosphate  (cytosol)
   Genes: peg.4334

5. beta-D-Glucose-6-phosphate:NADP+ 1-oxoreductase, EC 1.1.1.49
   NADP + beta-D-Glucose 6-phosphate ⇌ NADPH + H+ + 6-phospho-D-glucono-1-5-lactone  (cytosol)
   Genes: peg.1998

Genes: peg.2991, peg.2992, peg.3864, peg.4056, peg.4828, peg.4334, peg.3050, peg.4823, peg.1998